Purine catabolism in Salmonella enterica subsp enterica serovar Newport str CVM 35202
Subsystem of AGORA2 Salmonella enterica subsp enterica serovar Newport str CVM 35202, a genome-scale metabolic model of Salmonella enterica subsp enterica serovar Newport str CVM 35202, version 2.01. It holds 17 reactions and 23 genes.

1. 5aizc decarboxylase, EC 4.1.1.21
   5-amino-1-(5-phospho-D-ribosyl)imidazole-4-carboxylate + H+ -> 5-amino-1-(5-phospho-D-ribosyl)imidazole + CO2  (cytosol)
   Genes: (SEEN202_RS47110 and SEEN202_RS47105) or SEEN202_RS47105 or SEEN202_RS47110

2. 5-Hydroxyisourate amidohydrolase
   5-Hydroxyisourate + H2O <-> 5-Hydroxy-2-oxo-4-ureido-2,5-dihydro-1H-imidazole-5-carboxylate + H+  (cytosol)
   Genes: WP_000459930.1 or SEEN202_RS35870 or WP_000126581.1

3. Adenosine Deaminase, EC 3.5.4.4
   Adenosine + H2O + H+ -> Inosine + Ammonium  (cytosol)
   Genes: WP_000565569.1 or SEEN202_RS31050

4. Purine-Nucleoside Phosphorylase (Inosine), EC 2.4.2.1, 2.4.2.15
   Inosine + phosphate <-> Hypoxanthine + alpha-D-Ribose 1-phosphate  (cytosol)
   Genes: SEEN202_RS38180 or SEEN202_RS44470 or (WP_000224864.1 or WP_001119750.1)

5. Purine-Nucleoside Phosphorylase (Deoxyinosine), EC 2.4.2.1, 2.4.2.4
   Deoxyinosine + phosphate <-> 2-Deoxy-D-ribose 1-phosphate + Hypoxanthine  (cytosol)
   Genes: SEEN202_RS38180 or SEEN202_RS44470 or (WP_000224864.1 or WP_001119750.1)

6. Purine-Nucleoside Phosphorylase (Deoxyadenosine), EC 2.4.2.1
   2-deoxyadenosine + phosphate <-> 2-Deoxy-D-ribose 1-phosphate + Adenine  (cytosol)
   Genes: SEEN202_RS38180 or SEEN202_RS44470 or (WP_001119750.1 or WP_000224864.1)

7. Purine-Nucleoside Phosphorylase (Deoxyguanosine), EC 2.4.2.1, 2.4.2.4
   Deoxyguanosine + phosphate <-> 2-Deoxy-D-ribose 1-phosphate + Guanine  (cytosol)
   Genes: SEEN202_RS38180 or SEEN202_RS44470 or (WP_001119750.1 or WP_000224864.1)

8. Guanine Deaminase, EC 3.5.4.3
   Guanine + H2O + H+ -> Ammonium + Xanthine  (cytosol)
   Genes: SEEN202_RS31050 or WP_000565569.1

9. Xanthine phosphoribosyltransferase, reversible, EC 2.4.2.22, 2.4.2.8
   Diphosphate + Xanthosine 5-phosphate <-> 5-Phospho-alpha-D-ribose 1-diphosphate + Xanthine  (cytosol)
   Genes: SEEN202_RS27865 or SEEN202_RS46045 or WP_001292018.1

10. Purine-Nucleoside Phosphorylase (Guanosine), EC 2.4.2.1, 2.4.2.15
   Guanosine + phosphate <-> Guanine + alpha-D-Ribose 1-phosphate  (cytosol)
   Genes: SEEN202_RS38180 or SEEN202_RS44470 or (WP_001119750.1 or WP_000224864.1)

11. Purine nucleoside:orthophosphate ribosyltransferase
   Nebularine + phosphate <-> Purine + alpha-D-Ribose 1-phosphate  (cytosol)
   Genes: WP_001119750.1 or WP_000224864.1

12. adenosine hydrolase, EC 3.2.2.8
   Adenosine + H2O -> Adenine + D-ribose  (cytosol)
   Genes: SEEN202_RS38575

13. allantoinase, EC 3.5.2.5
   Allantoin + H2O -> allantoate + H+  (cytosol)
   Genes: SEEN202_RS47055

14. Allantoate amidinohydrolase, EC 3.5.3.4
   allantoate + H2O <-> (-)-Ureidoglycolate + Urea  (cytosol)
   Genes: WP_000195688.1

15. ureidoglycolate dehydrogenase, EC 1.1.1.154
   NAD+ + (-)-Ureidoglycolate -> H+ + NADH + Oxalureate  (cytosol)
   Genes: (SEEN202_RS47080 or WP_000104230.1 or WP_000703936.1) or (WP_000703936.1 or SEEN202_RS47080 or WP_000104230.1)

16. (S)-urdglyc[c]:nad[c]P+ oxidoreductase, EC 1.1.1.154
   NADP+ + (-)-Ureidoglycolate <-> H+ + NADPH + Oxalureate  (cytosol)
   Genes: (WP_000703936.1 or WP_000104230.1 or SEEN202_RS47080) or (WP_000703936.1 or WP_000104230.1 or SEEN202_RS47080)

17. 5-Nucleotidase (IMP), EC 3.1.3.5, 3.1.3.99
   H2O + IMP -> Inosine + phosphate  (cytosol)
   Genes: SEEN202_RS26170 or SEEN202_RS46915 or SEEN202_RS38490